One subsystem of 2702.453 (emmamglass/bacterialvaginosis_interactions), a genome-scale metabolic model of Gardnerella vaginalis: 3 reactions and 5 genes.
The model file names no subsystems; reactions are grouped by the subsystem or pathway that their identifiers have in BiGG, VMH, KEGG or MetaCyc, so a group may be only a fragment of its pathway.
Identifiers like gvg:HMPREF0421_20576 are KEGG genes, often of other species, which seem to stand in for this genome's matching genes.

- 6-O-phosphonato-beta-D-fructofuranose + Phosphate → Acetylphosphate + H2O + D-Erythrose4-phosphate in the cytosol. D-fructose-6-phosphate D-erythrose-4-phosphate-lyase (adding phosphate, acetyl-phosphate-forming) (EC 4.1.2.22), encoded by gvg:HMPREF0421_20576 or gva:HMPREF0424_0625.
- Glycerone-phosphate + D-Erythrose4-phosphate ⇌ Sedoheptulose 1,7-bisphosphate in the cytosol. Sedoheptulose 1,7-Bisphosphate D-Glyceraldehyde-3-Phosphate-Lyase (EC 4.1.2.-, 4.1.2.13), encoded by gva:HMPREF0424_0114.
- D-fructose-6-phosphate + Glyceraldehyde3-phosphate ⇌ D-Xylulose5-phosphate + D-Erythrose4-phosphate in the cytosol. Transketolase, Putative (EC 2.2.1.1), encoded by gva:HMPREF0424_0902 or apv:Apar_0129.

Subsystem: Carbon fixation in photosynthetic organisms